A KEGG organism pathway
Organism: Paraburkholderia sp. 22B1P (Prokaryotes > Bacteria > Betaproteobacteria > Paraburkholderia)
Genes are placed on KEGG's reference pathway by orthology. The organism may not use every step.
Only part of this genome's gene assignments is listed here. (part 1 of 10)

## Reaction sequence 1
1. Acetyl-[acyl-carrier protein] + Malonyl-[acyl-carrier protein] <=> Acetoacetyl-[acp]. Acetyl-[acyl-carrier protein] + Malonyl-[acyl-carrier protein] <=> Acetoacetyl-[acp] + CO2 + Acyl-carrier protein (R04355, EC 2.3.1.179, 2.3.1.41). Catalysed by 3-oxoacyl-[acyl-carrier-protein] synthase I: PBP221_07550, PBP221_07590; 3-oxoacyl-[acyl-carrier-protein] synthase II: PBP221_07580, fabF (PBP221_08980).
2. Acetoacetyl-[acp] <=> (3R)-3-Hydroxybutanoyl-[acyl-carrier protein]. (3R)-3-Hydroxybutanoyl-[acyl-carrier protein] + NADP+ <=> Acetoacetyl-[acp] + NADPH + H+ (R04533, EC 1.1.1.100). Catalysed by 3-oxoacyl-[acyl-carrier protein] reductase: PBP221_03560, PBP221_05730, PBP221_07570, fabG (PBP221_08960), PBP221_15200, PBP221_19680, PBP221_22840, PBP221_23910, PBP221_46320, PBP221_48460, PBP221_57850, PBP221_59020, PBP221_64140, PBP221_64930, PBP221_69040, fabG (PBP221_78600), PBP221_79000, PBP221_82890, PBP221_86110.
3. (3R)-3-Hydroxybutanoyl-[acyl-carrier protein] <=> But-2-enoyl-[acyl-carrier protein]. (3R)-3-Hydroxybutanoyl-[acyl-carrier protein] <=> But-2-enoyl-[acyl-carrier protein] + H2O (R04428, EC 4.2.1.59). Catalysed by 3-hydroxyacyl-[acyl-carrier-protein] dehydratase: fabZ (PBP221_12780).
4. But-2-enoyl-[acyl-carrier protein] <=> Butyryl-[acp]. Butyryl-[acp] + NAD+ <=> But-2-enoyl-[acyl-carrier protein] + NADH + H+ (R04429, EC 1.3.1.9). Catalysed by enoyl-[acyl-carrier protein] reductase I: fabI (PBP221_12200), fabI (PBP221_38840); enoyl-[acyl-carrier protein] reductase II: PBP221_48640. Alternatively: Butyryl-[acp] + NADP+ <=> But-2-enoyl-[acyl-carrier protein] + NADPH + H+ (R04430, EC 1.3.1.10). Catalysed by enoyl-[acyl-carrier protein] reductase I: fabI.
5. Butyryl-[acp] + Malonyl-[acyl-carrier protein] <=> 3-Oxohexanoyl-[acp]. Butyryl-[acp] + Malonyl-[acyl-carrier protein] <=> 3-Oxohexanoyl-[acp] + CO2 + Acyl-carrier protein (R04952, EC 2.3.1.179, 2.3.1.41). Catalysed by 3-oxoacyl-[acyl-carrier-protein] synthase I: PBP221_07550, PBP221_07590; 3-oxoacyl-[acyl-carrier-protein] synthase II: PBP221_07580, fabF.
6. 3-Oxohexanoyl-[acp] <=> (3R)-3-Hydroxyhexanoyl-[acyl-carrier protein]. (3R)-3-Hydroxyhexanoyl-[acyl-carrier protein] + NADP+ <=> 3-Oxohexanoyl-[acp] + NADPH + H+ (R04953, EC 1.1.1.100). Catalysed by 3-oxoacyl-[acyl-carrier protein] reductase: PBP221_03560, PBP221_05730, PBP221_07570, fabG, PBP221_15200, PBP221_19680, PBP221_22840, PBP221_23910, PBP221_46320, PBP221_48460, PBP221_57850, PBP221_59020, PBP221_64140, PBP221_64930, PBP221_69040, PBP221_79000, PBP221_82890, PBP221_86110.
7. (3R)-3-Hydroxyhexanoyl-[acyl-carrier protein] <=> trans-Hex-2-enoyl-[acp]. (3R)-3-Hydroxyhexanoyl-[acyl-carrier protein] <=> trans-Hex-2-enoyl-[acp] + H2O (R04954, EC 4.2.1.59). Catalysed by 3-hydroxyacyl-[acyl-carrier-protein] dehydratase: fabZ.
8. trans-Hex-2-enoyl-[acp] <=> Hexanoyl-[acp]. Hexanoyl-[acp] + NAD+ <=> trans-Hex-2-enoyl-[acp] + NADH + H+ (R04955, EC 1.3.1.9). Catalysed by enoyl-[acyl-carrier protein] reductase I: fabI; enoyl-[acyl-carrier protein] reductase II: PBP221_48640. Alternatively: Hexanoyl-[acp] + NADP+ <=> trans-Hex-2-enoyl-[acp] + NADPH + H+ (R04956, EC 1.3.1.10). Catalysed by enoyl-[acyl-carrier protein] reductase I: fabI.
9. Hexanoyl-[acp] + Malonyl-[acyl-carrier protein] <=> 3-Oxooctanoyl-[acp]. Hexanoyl-[acp] + Malonyl-[acyl-carrier protein] <=> 3-Oxooctanoyl-[acp] + CO2 + Acyl-carrier protein (R04957, EC 2.3.1.179, 2.3.1.41). Catalysed by 3-oxoacyl-[acyl-carrier-protein] synthase I: PBP221_07550, PBP221_07590; 3-oxoacyl-[acyl-carrier-protein] synthase II: PBP221_07580, fabF.
10. 3-Oxooctanoyl-[acp] <=> (3R)-3-Hydroxyoctanoyl-[acyl-carrier protein]. (3R)-3-Hydroxyoctanoyl-[acyl-carrier protein] + NADP+ <=> 3-Oxooctanoyl-[acp] + NADPH + H+ (R04536, EC 1.1.1.100). Catalysed by 3-oxoacyl-[acyl-carrier protein] reductase: PBP221_03560, PBP221_05730, PBP221_07570, fabG, PBP221_15200, PBP221_19680, PBP221_22840, PBP221_23910, PBP221_46320, PBP221_48460, PBP221_57850, PBP221_59020, PBP221_64140, PBP221_64930, PBP221_69040, PBP221_79000, PBP221_82890, PBP221_86110.
11. (3R)-3-Hydroxyoctanoyl-[acyl-carrier protein] <=> trans-Oct-2-enoyl-[acp]. (3R)-3-Hydroxyoctanoyl-[acyl-carrier protein] <=> trans-Oct-2-enoyl-[acp] + H2O (R04537, EC 4.2.1.59). Catalysed by 3-hydroxyacyl-[acyl-carrier-protein] dehydratase: fabZ.
12. trans-Oct-2-enoyl-[acp] <=> Octanoyl-[acp]. Octanoyl-[acp] + NAD+ <=> trans-Oct-2-enoyl-[acp] + NADH + H+ (R04958, EC 1.3.1.9). Catalysed by enoyl-[acyl-carrier protein] reductase I: fabI; enoyl-[acyl-carrier protein] reductase II: PBP221_48640. Alternatively: Octanoyl-[acp] + NADP+ <=> trans-Oct-2-enoyl-[acp] + NADPH + H+ (R04959, EC 1.3.1.10). Catalysed by enoyl-[acyl-carrier protein] reductase I: fabI.
13. Octanoyl-[acp] + Malonyl-[acyl-carrier protein] <=> 3-Oxodecanoyl-[acp]. Octanoyl-[acp] + Malonyl-[acyl-carrier protein] <=> 3-Oxodecanoyl-[acp] + CO2 + Acyl-carrier protein (R04960, EC 2.3.1.179, 2.3.1.41). Catalysed by 3-oxoacyl-[acyl-carrier-protein] synthase I: PBP221_07550, PBP221_07590; 3-oxoacyl-[acyl-carrier-protein] synthase II: PBP221_07580, fabF.
14. 3-Oxodecanoyl-[acp] <=> (3R)-3-Hydroxydecanoyl-[acyl-carrier protein]. (3R)-3-Hydroxydecanoyl-[acyl-carrier protein] + NADP+ <=> 3-Oxodecanoyl-[acp] + NADPH (R04534, EC 1.1.1.100). Catalysed by 3-oxoacyl-[acyl-carrier protein] reductase: PBP221_03560, PBP221_05730, PBP221_07570, fabG, PBP221_15200, PBP221_19680, PBP221_22840, PBP221_23910, PBP221_46320, PBP221_48460, PBP221_57850, PBP221_59020, PBP221_64140, PBP221_64930, PBP221_69040, PBP221_79000, PBP221_82890, PBP221_86110.
15. (3R)-3-Hydroxydecanoyl-[acyl-carrier protein] <=> trans-Dec-2-enoyl-[acp]. (3R)-3-Hydroxydecanoyl-[acyl-carrier protein] <=> trans-Dec-2-enoyl-[acp] + H2O (R04535, EC 4.2.1.59). Catalysed by 3-hydroxyacyl-[acyl-carrier-protein] dehydratase: fabZ.
16. trans-Dec-2-enoyl-[acp] <=> Decanoyl-[acp]. Decanoyl-[acp] + NAD+ <=> trans-Dec-2-enoyl-[acp] + NADH + H+ (R04961, EC 1.3.1.9). Catalysed by enoyl-[acyl-carrier protein] reductase I: fabI; enoyl-[acyl-carrier protein] reductase II: PBP221_48640. Alternatively: Decanoyl-[acp] + NADP+ <=> trans-Dec-2-enoyl-[acp] + NADPH + H+ (R04962, EC 1.3.1.10). Catalysed by enoyl-[acyl-carrier protein] reductase I: fabI.
17. Decanoyl-[acp] + Malonyl-[acyl-carrier protein] <=> 3-Oxododecanoyl-[acp]. Decanoyl-[acp] + Malonyl-[acyl-carrier protein] <=> 3-Oxododecanoyl-[acp] + CO2 + Acyl-carrier protein (R04963, EC 2.3.1.179, 2.3.1.41). Catalysed by 3-oxoacyl-[acyl-carrier-protein] synthase I: PBP221_07550, PBP221_07590; 3-oxoacyl-[acyl-carrier-protein] synthase II: PBP221_07580, fabF.
18. 3-Oxododecanoyl-[acp] <=> (3R)-3-Hydroxydodecanoyl-[acyl-carrier protein]. (3R)-3-Hydroxydodecanoyl-[acyl-carrier protein] + NADP+ <=> 3-Oxododecanoyl-[acp] + NADPH + H+ (R04964, EC 1.1.1.100). Catalysed by 3-oxoacyl-[acyl-carrier protein] reductase: PBP221_03560, PBP221_05730, PBP221_07570, fabG, PBP221_15200, PBP221_19680, PBP221_22840, PBP221_23910, PBP221_46320, PBP221_48460, PBP221_57850, PBP221_59020, PBP221_64140, PBP221_64930, PBP221_69040, PBP221_79000, PBP221_82890, PBP221_86110.
19. (3R)-3-Hydroxydodecanoyl-[acyl-carrier protein] <=> trans-Dodec-2-enoyl-[acp]. (3R)-3-Hydroxydodecanoyl-[acyl-carrier protein] <=> trans-Dodec-2-enoyl-[acp] + H2O (R04965, EC 4.2.1.59). Catalysed by 3-hydroxyacyl-[acyl-carrier-protein] dehydratase: fabZ.
20. trans-Dodec-2-enoyl-[acp] <=> Dodecanoyl-[acyl-carrier protein]. Dodecanoyl-[acyl-carrier protein] + NAD+ <=> trans-Dodec-2-enoyl-[acp] + NADH + H+ (R04724, EC 1.3.1.9). Catalysed by enoyl-[acyl-carrier protein] reductase I: fabI; enoyl-[acyl-carrier protein] reductase II: PBP221_48640. Alternatively: Dodecanoyl-[acyl-carrier protein] + NADP+ <=> trans-Dodec-2-enoyl-[acp] + NADPH + H+ (R04725, EC 1.3.1.10). Catalysed by enoyl-[acyl-carrier protein] reductase I: fabI.
21. Dodecanoyl-[acyl-carrier protein] + Malonyl-[acyl-carrier protein] <=> 3-Oxotetradecanoyl-[acp]. Dodecanoyl-[acyl-carrier protein] + Malonyl-[acyl-carrier protein] <=> 3-Oxotetradecanoyl-[acp] + CO2 + Acyl-carrier protein (R04726, EC 2.3.1.179, 2.3.1.41). Catalysed by 3-oxoacyl-[acyl-carrier-protein] synthase I: PBP221_07550, PBP221_07590; 3-oxoacyl-[acyl-carrier-protein] synthase II: PBP221_07580, fabF.
22. 3-Oxotetradecanoyl-[acp] <=> (3R)-3-Hydroxytetradecanoyl-[acyl-carrier protein]. (3R)-3-Hydroxytetradecanoyl-[acyl-carrier protein] + NADP+ <=> 3-Oxotetradecanoyl-[acp] + NADPH + H+ (R04566, EC 1.1.1.100). Catalysed by 3-oxoacyl-[acyl-carrier protein] reductase: PBP221_03560, PBP221_05730, PBP221_07570, fabG, PBP221_15200, PBP221_19680, PBP221_22840, PBP221_23910, PBP221_46320, PBP221_48460, PBP221_57850, PBP221_59020, PBP221_64140, PBP221_64930, PBP221_69040, PBP221_79000, PBP221_82890, PBP221_86110.
23. (3R)-3-Hydroxytetradecanoyl-[acyl-carrier protein] <=> trans-Tetradec-2-enoyl-[acp]. (3R)-3-Hydroxytetradecanoyl-[acyl-carrier protein] <=> trans-Tetradec-2-enoyl-[acp] + H2O (R04568, EC 4.2.1.59). Catalysed by 3-hydroxyacyl-[acyl-carrier-protein] dehydratase: fabZ.
24. trans-Tetradec-2-enoyl-[acp] <=> Tetradecanoyl-[acp]. Tetradecanoyl-[acp] + NAD+ <=> trans-Tetradec-2-enoyl-[acp] + NADH + H+ (R04966, EC 1.3.1.9). Catalysed by enoyl-[acyl-carrier protein] reductase I: fabI; enoyl-[acyl-carrier protein] reductase II: PBP221_48640. Alternatively: Tetradecanoyl-[acp] + NADP+ <=> trans-Tetradec-2-enoyl-[acp] + NADPH + H+ (R04967, EC 1.3.1.10). Catalysed by enoyl-[acyl-carrier protein] reductase I: fabI.
25. Tetradecanoyl-[acp] + Malonyl-[acyl-carrier protein] <=> 3-Oxohexadecanoyl-[acp]. Tetradecanoyl-[acp] + Malonyl-[acyl-carrier protein] <=> 3-Oxohexadecanoyl-[acp] + CO2 + Acyl-carrier protein (R04968, EC 2.3.1.179, 2.3.1.41). Catalysed by 3-oxoacyl-[acyl-carrier-protein] synthase I: PBP221_07550, PBP221_07590; 3-oxoacyl-[acyl-carrier-protein] synthase II: PBP221_07580, fabF.
26. 3-Oxohexadecanoyl-[acp] <=> (3R)-3-Hydroxypalmitoyl-[acyl-carrier protein]. (3R)-3-Hydroxypalmitoyl-[acyl-carrier protein] + NADP+ <=> 3-Oxohexadecanoyl-[acp] + NADPH + H+ (R04543, EC 1.1.1.100). Catalysed by 3-oxoacyl-[acyl-carrier protein] reductase: PBP221_03560, PBP221_05730, PBP221_07570, fabG, PBP221_15200, PBP221_19680, PBP221_22840, PBP221_23910, PBP221_46320, PBP221_48460, PBP221_57850, PBP221_59020, PBP221_64140, PBP221_64930, PBP221_69040, PBP221_79000, PBP221_82890, PBP221_86110.
27. (3R)-3-Hydroxypalmitoyl-[acyl-carrier protein] <=> trans-Hexadec-2-enoyl-[acp]. (3R)-3-Hydroxypalmitoyl-[acyl-carrier protein] <=> trans-Hexadec-2-enoyl-[acp] + H2O (R04544, EC 4.2.1.59). Catalysed by 3-hydroxyacyl-[acyl-carrier-protein] dehydratase: fabZ.
28. trans-Hexadec-2-enoyl-[acp] <=> Hexadecanoyl-[acp]. Hexadecanoyl-[acp] + NAD+ <=> trans-Hexadec-2-enoyl-[acp] + NADH + H+ (R04969, EC 1.3.1.9). Catalysed by enoyl-[acyl-carrier protein] reductase I: fabI; enoyl-[acyl-carrier protein] reductase II: PBP221_48640. Alternatively: Hexadecanoyl-[acp] + NADP+ <=> trans-Hexadec-2-enoyl-[acp] + NADPH + H+ (R04970, EC 1.3.1.10). Catalysed by enoyl-[acyl-carrier protein] reductase I: fabI.

## Reaction sequence 2
1. Palmitoyl-CoA <=> trans-Hexadec-2-enoyl-CoA. Palmitoyl-CoA + FAD <=> trans-Hexadec-2-enoyl-CoA + FADH2 (R01279, EC 1.3.8.7). Catalysed by acyl-CoA dehydrogenase: PBP221_05770, PBP221_22170, PBP221_41540, PBP221_71760, PBP221_78950.
2. trans-Hexadec-2-enoyl-CoA <=> (S)-3-Hydroxyhexadecanoyl-CoA. (S)-3-Hydroxyhexadecanoyl-CoA <=> trans-Hexadec-2-enoyl-CoA + H2O (R04738, EC 4.2.1.17). Catalysed by enoyl-CoA hydratase: PBP221_28710, PBP221_48610, PBP221_58690.
3. (S)-3-Hydroxyhexadecanoyl-CoA <=> 3-Oxopalmitoyl-CoA. (S)-3-Hydroxyhexadecanoyl-CoA + NAD+ <=> 3-Oxopalmitoyl-CoA + NADH + H+ (R04737, EC 1.1.1.35). Catalysed by 3-hydroxyacyl-CoA dehydrogenase: PBP221_04020, PBP221_16720, PBP221_57890, PBP221_58030, PBP221_81150.
4. 3-Oxopalmitoyl-CoA <=> Tetradecanoyl-CoA + Acetyl-CoA. Tetradecanoyl-CoA + Acetyl-CoA <=> CoA + 3-Oxopalmitoyl-CoA (R03991, EC 2.3.1.16). Catalysed by acetyl-CoA acyltransferase: PBP221_04030, PBP221_16700, PBP221_57880, PBP221_58280.
5. Tetradecanoyl-CoA <=> trans-Tetradec-2-enoyl-CoA. Tetradecanoyl-CoA + FAD <=> trans-Tetradec-2-enoyl-CoA + FADH2 (R03990, EC 1.3.8.7). Catalysed by acyl-CoA dehydrogenase: PBP221_05770, PBP221_22170, PBP221_41540, PBP221_71760, PBP221_78950.
6. trans-Tetradec-2-enoyl-CoA <=> (S)-3-Hydroxytetradecanoyl-CoA. (S)-3-Hydroxytetradecanoyl-CoA <=> trans-Tetradec-2-enoyl-CoA + H2O (R04740, EC 4.2.1.17). Catalysed by enoyl-CoA hydratase: PBP221_28710, PBP221_48610, PBP221_58690.
7. (S)-3-Hydroxytetradecanoyl-CoA <=> 3-Oxotetradecanoyl-CoA. (S)-3-Hydroxytetradecanoyl-CoA + NAD+ <=> 3-Oxotetradecanoyl-CoA + NADH (R04739, EC 1.1.1.35). Catalysed by 3-hydroxyacyl-CoA dehydrogenase: PBP221_04020, PBP221_16720, PBP221_57890, PBP221_58030, PBP221_81150.
8. 3-Oxotetradecanoyl-CoA <=> Lauroyl-CoA + Acetyl-CoA. Lauroyl-CoA + Acetyl-CoA <=> CoA + 3-Oxotetradecanoyl-CoA (R03858, EC 2.3.1.16). Catalysed by acetyl-CoA acyltransferase: PBP221_04030, PBP221_16700, PBP221_57880, PBP221_58280.
9. Lauroyl-CoA <=> 2-trans-Dodecenoyl-CoA. Lauroyl-CoA + FAD <=> 2-trans-Dodecenoyl-CoA + FADH2 (R03857, EC 1.3.8.7). Catalysed by acyl-CoA dehydrogenase: PBP221_05770, PBP221_22170, PBP221_41540, PBP221_71760, PBP221_78950.
10. 2-trans-Dodecenoyl-CoA <=> (S)-3-Hydroxydodecanoyl-CoA. (S)-3-Hydroxydodecanoyl-CoA <=> 2-trans-Dodecenoyl-CoA + H2O (R04170, EC 4.2.1.17). Catalysed by enoyl-CoA hydratase: PBP221_28710, PBP221_48610, PBP221_58690.
11. (S)-3-Hydroxydodecanoyl-CoA <=> 3-Oxododecanoyl-CoA. (S)-3-Hydroxydodecanoyl-CoA + NAD+ <=> 3-Oxododecanoyl-CoA + NADH + H+ (R04741, EC 1.1.1.35). Catalysed by 3-hydroxyacyl-CoA dehydrogenase: PBP221_04020, PBP221_16720, PBP221_57890, PBP221_58030, PBP221_81150.
12. 3-Oxododecanoyl-CoA <=> Decanoyl-CoA + Acetyl-CoA. Decanoyl-CoA + Acetyl-CoA <=> CoA + 3-Oxododecanoyl-CoA (R04742, EC 2.3.1.16). Catalysed by acetyl-CoA acyltransferase: PBP221_04030, PBP221_16700, PBP221_57880, PBP221_58280.
13. Decanoyl-CoA <=> trans-Dec-2-enoyl-CoA. Decanoyl-CoA + FAD <=> trans-Dec-2-enoyl-CoA + FADH2 (R04754, EC 1.3.8.7). Catalysed by acyl-CoA dehydrogenase: PBP221_05770, PBP221_22170, PBP221_41540, PBP221_71760, PBP221_78950.
14. trans-Dec-2-enoyl-CoA <=> (S)-Hydroxydecanoyl-CoA. (S)-Hydroxydecanoyl-CoA <=> trans-Dec-2-enoyl-CoA + H2O (R04744, EC 4.2.1.17). Catalysed by enoyl-CoA hydratase: PBP221_28710, PBP221_48610, PBP221_58690.
15. (S)-Hydroxydecanoyl-CoA <=> 3-Oxodecanoyl-CoA. (S)-Hydroxydecanoyl-CoA + NAD+ <=> 3-Oxodecanoyl-CoA + NADH + H+ (R04743, EC 1.1.1.35). Catalysed by 3-hydroxyacyl-CoA dehydrogenase: PBP221_04020, PBP221_16720, PBP221_57890, PBP221_58030, PBP221_81150.
16. 3-Oxodecanoyl-CoA <=> Octanoyl-CoA + Acetyl-CoA. Octanoyl-CoA + Acetyl-CoA <=> CoA + 3-Oxodecanoyl-CoA (R03778, EC 2.3.1.16). Catalysed by acetyl-CoA acyltransferase: PBP221_04030, PBP221_16700, PBP221_57880, PBP221_58280.
17. Octanoyl-CoA <=> trans-Oct-2-enoyl-CoA. Octanoyl-CoA + FAD <=> trans-Oct-2-enoyl-CoA + FADH2 (R03777, EC 1.3.8.7). Catalysed by acyl-CoA dehydrogenase: PBP221_05770, PBP221_22170, PBP221_41540, PBP221_71760, PBP221_78950.
18. trans-Oct-2-enoyl-CoA <=> (S)-3-Hydroxyoctanoyl-CoA. (S)-3-Hydroxyoctanoyl-CoA <=> trans-Oct-2-enoyl-CoA + H2O (R04746, EC 4.2.1.17). Catalysed by enoyl-CoA hydratase: PBP221_28710, PBP221_48610, PBP221_58690.
19. (S)-3-Hydroxyoctanoyl-CoA <=> 3-Oxooctanoyl-CoA. (S)-3-Hydroxyoctanoyl-CoA + NAD+ <=> 3-Oxooctanoyl-CoA + NADH + H+ (R04745, EC 1.1.1.35). Catalysed by 3-hydroxyacyl-CoA dehydrogenase: PBP221_04020, PBP221_16720, PBP221_57890, PBP221_58030, PBP221_81150.
20. 3-Oxooctanoyl-CoA <=> Hexanoyl-CoA + Acetyl-CoA. Hexanoyl-CoA + Acetyl-CoA <=> CoA + 3-Oxooctanoyl-CoA (R04747, EC 2.3.1.16). Catalysed by acetyl-CoA acyltransferase: PBP221_04030, PBP221_16700, PBP221_57880, PBP221_58280.
21. Hexanoyl-CoA <=> trans-Hex-2-enoyl-CoA. Hexanoyl-CoA + FAD <=> trans-Hex-2-enoyl-CoA + FADH2 (R04751, EC 1.3.8.1, 1.3.8.7). Catalysed by butyryl-CoA dehydrogenase: PBP221_02100; acyl-CoA dehydrogenase: PBP221_05770, PBP221_22170, PBP221_41540, PBP221_71760, PBP221_78950.
22. trans-Hex-2-enoyl-CoA <=> (S)-Hydroxyhexanoyl-CoA. (S)-Hydroxyhexanoyl-CoA <=> trans-Hex-2-enoyl-CoA + H2O (R04749, EC 4.2.1.17). Catalysed by enoyl-CoA hydratase: PBP221_28710, PBP221_48610, PBP221_58690.
23. (S)-Hydroxyhexanoyl-CoA <=> 3-Oxohexanoyl-CoA. (S)-Hydroxyhexanoyl-CoA + NAD+ <=> 3-Oxohexanoyl-CoA + NADH + H+ (R04748, EC 1.1.1.35). Catalysed by 3-hydroxyacyl-CoA dehydrogenase: PBP221_04020, PBP221_16720, PBP221_57890, PBP221_58030, PBP221_81150.
24. 3-Oxohexanoyl-CoA <=> Butanoyl-CoA + Acetyl-CoA. Acetyl-CoA + Butanoyl-CoA <=> CoA + 3-Oxohexanoyl-CoA (R01177, EC 2.3.1.16, 2.3.1.9). Catalysed by acetyl-CoA C-acetyltransferase: PBP221_02120, PBP221_17870, PBP221_17930, PBP221_19700, PBP221_54120, PBP221_82270; acetyl-CoA acyltransferase: PBP221_04030, PBP221_16700, PBP221_57880, PBP221_58280.
25. Butanoyl-CoA <=> Crotonoyl-CoA. Butanoyl-CoA + FAD <=> FADH2 + Crotonoyl-CoA (R01175, EC 1.3.8.1, 1.3.8.7). Catalysed by butyryl-CoA dehydrogenase: PBP221_02100; acyl-CoA dehydrogenase: PBP221_05770, PBP221_22170, PBP221_41540, PBP221_71760, PBP221_78950.
26. Crotonoyl-CoA <=> (S)-3-Hydroxybutanoyl-CoA. (S)-3-Hydroxybutanoyl-CoA <=> Crotonoyl-CoA + H2O (R03026, EC 4.2.1.150, 4.2.1.17). Catalysed by enoyl-CoA hydratase: PBP221_28710, PBP221_48610, PBP221_58690; short-chain-enoyl-CoA hydratase: PBP221_62900, PBP221_82200.
27. (S)-3-Hydroxybutanoyl-CoA <=> Acetoacetyl-CoA. (S)-3-Hydroxybutanoyl-CoA + NAD+ <=> Acetoacetyl-CoA + NADH + H+ (R01975, EC 1.1.1.35). Catalysed by 3-hydroxyacyl-CoA dehydrogenase: PBP221_04020, PBP221_16720, PBP221_57890, PBP221_58030, PBP221_81150.
28. Acetoacetyl-CoA <=> Acetyl-CoA. 2 Acetyl-CoA <=> CoA + Acetoacetyl-CoA (R00238, EC 2.3.1.16, 2.3.1.9). Catalysed by acetyl-CoA C-acetyltransferase: PBP221_02120, PBP221_17870, PBP221_17930, PBP221_19700, PBP221_54120, PBP221_82270; acetyl-CoA acyltransferase: PBP221_04030, PBP221_16700, PBP221_57880, PBP221_58280.

## Reaction sequence 3
1. Acetyl-CoA + Oxaloacetate <=> Citrate. Citrate + CoA <=> Acetyl-CoA + H2O + Oxaloacetate (R00351, EC 2.3.3.1, 2.3.3.5). Catalysed by citrate synthase: PBP221_05950, gltA (PBP221_35840), gltA (PBP221_49610), PBP221_69770, PBP221_78930, PBP221_79210, PBP221_80340; 2-methylcitrate synthase: prpC (PBP221_35740), prpC (PBP221_77870).
2. Citrate <=> Isocitrate. Citrate <=> cis-Aconitate + H2O (R01325, EC 4.2.1.3). Catalysed by aconitate hydratase 2 / 2-methylisocitrate dehydratase: acnB (PBP221_48530); aconitate hydratase A / 2-methylisocitrate dehydratase: acnA (PBP221_35710). Then: Isocitrate <=> cis-Aconitate + H2O (R01900, EC 4.2.1.3). Catalysed by aconitate hydratase 2 / 2-methylisocitrate dehydratase: acnB; aconitate hydratase A / 2-methylisocitrate dehydratase: acnA. Alternatively: Citrate <=> Isocitrate (R01324, EC 4.2.1.3). Catalysed by aconitate hydratase 2 / 2-methylisocitrate dehydratase: acnB; aconitate hydratase A / 2-methylisocitrate dehydratase: acnA.
3. Isocitrate <=> 2-Oxoglutarate. Isocitrate + NADP+ <=> Oxalosuccinate + NADPH + H+ (R01899, EC 1.1.1.42). Catalysed by isocitrate dehydrogenase: icd (PBP221_06100), PBP221_45450. Then: Oxalosuccinate <=> 2-Oxoglutarate + CO2 (R00268, EC 1.1.1.42). Catalysed by isocitrate dehydrogenase: icd, PBP221_45450. Alternatively: Isocitrate + NADP+ <=> 2-Oxoglutarate + CO2 + NADPH + H+ (R00267, EC 1.1.1.42). Catalysed by isocitrate dehydrogenase: icd, PBP221_45450.
4. 2-Oxoglutarate + Enzyme N6-(lipoyl)lysine => [Dihydrolipoyllysine-residue succinyltransferase] S-succinyldihydrolipoyllysine. 2-Oxoglutarate + Thiamin diphosphate <=> 3-Carboxy-1-hydroxypropyl-ThPP + CO2 (R00621, EC 1.2.4.2). Catalysed by 2-oxoglutarate dehydrogenase E1 component: PBP221_20040, PBP221_62480. Then: 3-Carboxy-1-hydroxypropyl-ThPP + Enzyme N6-(lipoyl)lysine <=> [Dihydrolipoyllysine-residue succinyltransferase] S-succinyldihydrolipoyllysine + Thiamin diphosphate (R03316, EC 1.2.4.2). Catalysed by 2-oxoglutarate dehydrogenase E1 component: PBP221_20040, PBP221_62480. Alternatively: 2-Oxoglutarate + Enzyme N6-(lipoyl)lysine <=> [Dihydrolipoyllysine-residue succinyltransferase] S-succinyldihydrolipoyllysine + CO2 (R01700, EC 1.2.4.2). Catalysed by 2-oxoglutarate dehydrogenase E1 component: PBP221_20040, PBP221_62480.
5. [Dihydrolipoyllysine-residue succinyltransferase] S-succinyldihydrolipoyllysine => Succinyl-CoA + Enzyme N6-(dihydrolipoyl)lysine. Succinyl-CoA + Enzyme N6-(dihydrolipoyl)lysine <=> CoA + [Dihydrolipoyllysine-residue succinyltransferase] S-succinyldihydrolipoyllysine (R02570, EC 2.3.1.61). Catalysed by 2-oxoglutarate dehydrogenase E2 component (dihydrolipoamide succinyltransferase): odhB (PBP221_20030).
6. Enzyme N6-(dihydrolipoyl)lysine <=> Enzyme N6-(lipoyl)lysine. Enzyme N6-(dihydrolipoyl)lysine + NAD+ <=> Enzyme N6-(lipoyl)lysine + NADH + H+ (R07618, EC 1.8.1.4). Catalysed by dihydrolipoyl dehydrogenase: lpdA (PBP221_11340), lpdA (PBP221_20020), PBP221_46650.
7. Succinyl-CoA <=> Succinate. ATP + Succinate + CoA <=> ADP + Orthophosphate + Succinyl-CoA (R00405, EC 6.2.1.5). Catalysed by succinyl-CoA synthetase alpha subunit: sucD (PBP221_04620), sucD (PBP221_39960); succinyl-CoA synthetase beta subunit: sucC (PBP221_04610), sucC (PBP221_39970). Alternatively: Succinyl-CoA + Acetate <=> Acetyl-CoA + Succinate (R10343, EC 2.8.3.18). Catalysed by succinyl-CoA:acetate CoA-transferase: PBP221_41870.
8. Succinate <=> Fumarate. Quinone + Succinate <=> Hydroquinone + Fumarate (R02164, EC 1.3.5.1). Catalysed by succinate dehydrogenase flavoprotein subunit: sdhA (PBP221_35810), sdhA (PBP221_79380); succinate dehydrogenase iron-sulfur subunit: PBP221_35820, PBP221_79370; succinate dehydrogenase cytochrome b subunit: sdhC (PBP221_35790), sdhC (PBP221_79400); succinate dehydrogenase membrane anchor subunit: sdhD (PBP221_35800), sdhD (PBP221_79390).
9. Fumarate <=> (S)-Malate. (S)-Malate <=> Fumarate + H2O (R01082, EC 4.2.1.2). Catalysed by fumarate hydratase, class I: PBP221_21710; fumarate hydratase, class II: fumC (PBP221_08590).
10. (S)-Malate <=> Oxaloacetate. (S)-Malate + NAD+ <=> Oxaloacetate + NADH + H+ (R00342, EC 1.1.1.37). Catalysed by malate dehydrogenase: PBP221_35770.

## Reaction sequence 4 (genes listed for only part of it)
1. CO2 + D-Ribulose 1,5-bisphosphate <=> 3-Phospho-D-glycerate. D-Ribulose 1,5-bisphosphate + CO2 + H2O <=> 2 3-Phospho-D-glycerate (R00024, EC 4.1.1.39). Catalysed by ribulose-bisphosphate carboxylase large chain: PBP221_72200; ribulose-bisphosphate carboxylase small chain: PBP221_72190.
2. 3-Phospho-D-glycerate <=> 3-Phospho-D-glyceroyl phosphate. ATP + 3-Phospho-D-glycerate <=> ADP + 3-Phospho-D-glyceroyl phosphate (R01512, EC 2.7.2.3). Catalysed by phosphoglycerate kinase: PBP221_04760.
3. 3-Phospho-D-glyceroyl phosphate <=> D-Glyceraldehyde 3-phosphate. D-Glyceraldehyde 3-phosphate + Orthophosphate + NAD+ <=> 3-Phospho-D-glyceroyl phosphate + NADH + H+ (R01061, EC 1.2.1.12). Catalysed by glyceraldehyde 3-phosphate dehydrogenase (phosphorylating): gap (PBP221_27800).
4. D-Glyceraldehyde 3-phosphate <=> Glycerone phosphate (R01015, EC 5.3.1.1). Catalysed by triosephosphate isomerase (TIM): tpiA (PBP221_22410).
5. D-Glyceraldehyde 3-phosphate + Glycerone phosphate <=> D-Fructose 1,6-bisphosphate. D-Fructose 1,6-bisphosphate <=> Glycerone phosphate + D-Glyceraldehyde 3-phosphate (R01068, EC 4.1.2.13). Catalysed by fructose-bisphosphate aldolase, class I: PBP221_50760; fructose-bisphosphate aldolase, class II: fba (PBP221_04780).
6. D-Fructose 1,6-bisphosphate <=> D-Fructose 6-phosphate. D-Fructose 1,6-bisphosphate + H2O <=> D-Fructose 6-phosphate + Orthophosphate (R00762, EC 3.1.3.11). Catalysed by fructose-1,6-bisphosphatase I: PBP221_07380, PBP221_72170.
7. D-Fructose 6-phosphate + D-Glyceraldehyde 3-phosphate <=> D-Erythrose 4-phosphate + D-Xylulose 5-phosphate (R01067, EC 2.2.1.1). Catalysed by transketolase: tkt (PBP221_27810), PBP221_72780, PBP221_72790, tkt (PBP221_72830), PBP221_78550, PBP221_78560.
8. D-Erythrose 4-phosphate + Glycerone phosphate <=> Sedoheptulose 1,7-bisphosphate. Sedoheptulose 1,7-bisphosphate <=> Glycerone phosphate + D-Erythrose 4-phosphate (R01829, EC 4.1.2.13). Catalysed by fructose-bisphosphate aldolase, class I: PBP221_50760; fructose-bisphosphate aldolase, class II: fba.
9. From the product of step 7: D-Erythrose 4-phosphate + D-Fructose 6-phosphate <=> Sedoheptulose 7-phosphate + D-Glyceraldehyde 3-phosphate. Sedoheptulose 7-phosphate + D-Glyceraldehyde 3-phosphate <=> D-Erythrose 4-phosphate + D-Fructose 6-phosphate (R08575, EC 2.2.1.2). Catalysed by transaldolase: tal (PBP221_23270).
10. From the product of step 8: Sedoheptulose 1,7-bisphosphate <=> Sedoheptulose 7-phosphate. Reaction R01845.
11. Sedoheptulose 7-phosphate + D-Glyceraldehyde 3-phosphate <=> D-Ribose 5-phosphate + D-Xylulose 5-phosphate (R01641, EC 2.2.1.1). Catalysed by transketolase: tkt, PBP221_72780, PBP221_72790, PBP221_78550, PBP221_78560.
12. D-Ribose 5-phosphate <=> D-Ribulose 5-phosphate (R01056, EC 5.3.1.6). Catalysed by ribose 5-phosphate isomerase A: rpiA (PBP221_19570).
13. From the product of step 11: D-Xylulose 5-phosphate <=> D-Ribulose 5-phosphate. D-Ribulose 5-phosphate <=> D-Xylulose 5-phosphate (R01529, EC 5.1.3.1). Catalysed by ribulose-phosphate 3-epimerase: rpe (PBP221_28800).
14. D-Ribulose 5-phosphate <=> D-Ribulose 1,5-bisphosphate. ATP + D-Ribulose 5-phosphate <=> ADP + D-Ribulose 1,5-bisphosphate (R01523, EC 2.7.1.19). Catalysed by phosphoribulokinase: PBP221_72160.

## Reaction sequence 5 (genes listed for only part of it)
1. GTP <=> Formamidopyrimidine nucleoside triphosphate. GTP + H2O <=> Formamidopyrimidine nucleoside triphosphate (R00428, EC 3.5.4.16). Catalysed by GTP cyclohydrolase IA: folE (PBP221_54590); GTP cyclohydrolase IB: folE2 (PBP221_36490).
2. Formamidopyrimidine nucleoside triphosphate <=> 2,5-Diaminopyrimidine nucleoside triphosphate. Formamidopyrimidine nucleoside triphosphate + H2O <=> 2,5-Diaminopyrimidine nucleoside triphosphate + Formate (R05046, EC 3.5.4.16). Catalysed by GTP cyclohydrolase IA: folE; GTP cyclohydrolase IB: folE2.
3. 2,5-Diaminopyrimidine nucleoside triphosphate <=> 2,5-Diamino-6-(5'-triphosphoryl-3',4'-trihydroxy-2'-oxopentyl)-amino-4-oxopyrimidine (R05048, EC 3.5.4.16). Catalysed by GTP cyclohydrolase IA: folE; GTP cyclohydrolase IB: folE2.
4. 2,5-Diamino-6-(5'-triphosphoryl-3',4'-trihydroxy-2'-oxopentyl)-amino-4-oxopyrimidine <=> 7,8-Dihydroneopterin 3'-triphosphate. 7,8-Dihydroneopterin 3'-triphosphate + H2O <=> 2,5-Diamino-6-(5'-triphosphoryl-3',4'-trihydroxy-2'-oxopentyl)-amino-4-oxopyrimidine (R04639, EC 3.5.4.16). Catalysed by GTP cyclohydrolase IA: folE; GTP cyclohydrolase IB: folE2.
5. 7,8-Dihydroneopterin 3'-triphosphate <=> Dihydroneopterin phosphate. 7,8-Dihydroneopterin 3'-triphosphate + H2O <=> Dihydroneopterin phosphate + Diphosphate (R04638, EC 3.6.1.67). Catalysed by dihydroneopterin triphosphate diphosphatase: nudB (PBP221_03980).
6. Dihydroneopterin phosphate <=> 7,8-Dihydroneopterin. Reaction R04621.
7. 7,8-Dihydroneopterin <=> 6-(Hydroxymethyl)-7,8-dihydropterin. 7,8-Dihydroneopterin <=> Glycolaldehyde + 6-(Hydroxymethyl)-7,8-dihydropterin (R03504, EC 4.1.2.25). Catalysed by 7,8-dihydroneopterin aldolase/epimerase/oxygenase: PBP221_30910, PBP221_42820, PBP221_72120.
8. 6-(Hydroxymethyl)-7,8-dihydropterin <=> 6-Hydroxymethyl-7,8-dihydropterin diphosphate. ATP + 6-(Hydroxymethyl)-7,8-dihydropterin <=> AMP + 6-Hydroxymethyl-7,8-dihydropterin diphosphate (R03503, EC 2.7.6.3). Catalysed by 2-amino-4-hydroxy-6-hydroxymethyldihydropteridine diphosphokinase: folK (PBP221_26690).
9. From the product of step 7: 6-(Hydroxymethyl)-7,8-dihydropterin <=> Dihydropteroate. 6-(Hydroxymethyl)-7,8-dihydropterin + 4-Aminobenzoate <=> Dihydropteroate + H2O (R03066, EC 2.5.1.15). Catalysed by dihydropteroate synthase: folP (PBP221_09460).
10. From the product of step 8: 6-Hydroxymethyl-7,8-dihydropterin diphosphate <=> Dihydropteroate. 6-Hydroxymethyl-7,8-dihydropterin diphosphate + 4-Aminobenzoate <=> Diphosphate + Dihydropteroate (R03067, EC 2.5.1.15). Catalysed by dihydropteroate synthase: folP.
11. Dihydropteroate <=> Dihydrofolate. ATP + Dihydropteroate + L-Glutamate <=> ADP + Orthophosphate + Dihydrofolate (R02237, EC 6.3.2.12, 6.3.2.17). Catalysed by dihydrofolate synthase / folylpolyglutamate synthase: folC (PBP221_35970).
12. Dihydrofolate <=> Tetrahydrofolate. Tetrahydrofolate + NAD+ <=> Dihydrofolate + NADH + H+ (R00936, EC 1.5.1.3). Catalysed by dihydrofolate reductase: PBP221_08420. Alternatively: Tetrahydrofolate + NADP+ <=> Dihydrofolate + NADPH + H+ (R00939, EC 1.5.1.3). Catalysed by dihydrofolate reductase: PBP221_08420.

## Reaction sequence 6
1. 5-Phospho-alpha-D-ribose 1-diphosphate + L-Glutamine <=> 5-Phosphoribosylamine. 5-Phosphoribosylamine + Diphosphate + L-Glutamate <=> L-Glutamine + 5-Phospho-alpha-D-ribose 1-diphosphate + H2O (R01072, EC 2.4.2.14). Catalysed by amidophosphoribosyltransferase: purF (PBP221_36000).
2. 5-Phosphoribosylamine <=> 5'-Phosphoribosylglycinamide. ATP + 5-Phosphoribosylamine + Glycine <=> ADP + Orthophosphate + 5'-Phosphoribosylglycinamide (R04144, EC 6.3.4.13). Catalysed by phosphoribosylamine---glycine ligase: purD (PBP221_22880).
3. 5'-Phosphoribosylglycinamide <=> 5'-Phosphoribosyl-N-formylglycinamide. 10-Formyltetrahydrofolate + 5'-Phosphoribosylglycinamide <=> Tetrahydrofolate + 5'-Phosphoribosyl-N-formylglycinamide (R04325, EC 2.1.2.2). Catalysed by phosphoribosylglycinamide formyltransferase 1: purN (PBP221_06220). Alternatively: Formate + ATP + 5'-Phosphoribosylglycinamide <=> ADP + Orthophosphate + 5'-Phosphoribosyl-N-formylglycinamide (R06974, EC 6.3.1.21). Catalysed by phosphoribosylglycinamide formyltransferase 2: purT (PBP221_23100).
4. 5'-Phosphoribosyl-N-formylglycinamide <=> 2-(Formamido)-N1-(5'-phosphoribosyl)acetamidine. ATP + 5'-Phosphoribosyl-N-formylglycinamide + L-Glutamine + H2O <=> ADP + Orthophosphate + 2-(Formamido)-N1-(5'-phosphoribosyl)acetamidine + L-Glutamate (R04463, EC 6.3.5.3). Catalysed by phosphoribosylformylglycinamidine synthase: purL (PBP221_16780).
5. 2-(Formamido)-N1-(5'-phosphoribosyl)acetamidine <=> Aminoimidazole ribotide. ATP + 2-(Formamido)-N1-(5'-phosphoribosyl)acetamidine <=> ADP + Orthophosphate + Aminoimidazole ribotide (R04208, EC 6.3.3.1). Catalysed by phosphoribosylformylglycinamidine cyclo-ligase: purM (PBP221_26640).

Name of this pathway: Metabolic pathways - Paraburkholderia sp. 22B1P
KEGG pathway pazz01100
Class: Pathway map
